Cardiolipin Biosynthesis CL(a-15:0/17:0/i-19:0/23:0) (SMP0665095)

Organism: Rattus norvegicus
Category: Metabolite Pathway / Metabolic
Propagated by homology from SMP0224583

Summary:
Cardiolipin (CL) is an important component of the inner mitochondrial membrane where it constitutes about 20% of the total lipid composition. It is essential for the optimal function of numerous enzymes that are involved in mitochondrial energy metabolism (Wikipedia). Cardiolipin biosynthesis occurs mainly in the mitochondria, but there also exists an alternative synthesis route for CDP-diacylglycerol that takes place in the endoplasmic reticulum. This second route may supplement this pathway. All membrane-localized enzymes are coloured dark green in the image. First, dihydroxyacetone phosphate (or glycerone phosphate) from glycolysis is used by the cytosolic enzyme glycerol-3-phosphate dehydrogenase [NAD(+)] to synthesize sn-glycerol 3-phosphate. Second, the mitochondrial outer membrane enzyme glycerol-3-phosphate acyltransferase esterifies an acyl-group to the sn-1 position of sn-glycerol 3-phosphate to form 1-acyl-sn-glycerol 3-phosphate (lysophosphatidic acid or LPA). Third, the enzyme 1-acyl-sn-glycerol-3-phosphate acyltransferase converts LPA into phosphatidic acid (PA or 1,2-diacyl-sn-glycerol 3-phosphate) by esterifying an acyl-group to the sn-2 position of the glycerol backbone. PA is then transferred to the inner mitochondrial membrane to continue cardiolipin synthesis. Fourth, magnesium-dependent phosphatidate cytidylyltransferase catalyzes the conversion of PA into CDP-diacylglycerol. Fifth, CDP-diacylglycerol--glycerol-3-phosphate 3-phosphatidyltransferase synthesizes phosphatidylglycerophosphate (PGP). Sixth, phosphatidylglycerophosphatase and protein-tyrosine phosphatase dephosphorylates PGP to form phosphatidylglycerol (PG). Last, cardiolipin synthase catalyzes the synthesis of cardiolipin by transferring a phosphatidyl group from a second CDP-diacylglycerol to PG. It requires a divalent metal cation cofactor.

References:
PMID 15057822, PMID 22673903, PMID 15489334, PMID 15632090